Reactions with no subsystem in an organism or community that the file does not name
Subsystem of The Consensus Genome-Scale Metabolic Model of Yeast (KingriderHossein/auxoyeast-repro), a genome-scale metabolic model of an organism or community that the file does not name. It holds 2 reactions and 1 gene.

- hydrogen sulfide + L-glycine + NAD => H+ + 3 H2O + nicotinamide + ADP-5-ethyl-4-methylthiazole-2-carboxylate in the cytoplasm. adenylated thiazole synthase, encoded by THI4.
- H2O + ADP-5-ethyl-4-methylthiazole-2-carboxylate => 4-methyl-5-(2-phosphonooxyethyl)thiazole + AMP + carbon dioxide + H+ in the cytoplasm. HET-P synthase (thiazole synthase), encoded by THI4.